Cholesterol metabolism in Escherichia coli MS 145 7
Subsystem of AGORA2 Escherichia coli MS 145 7, a genome-scale metabolic model of Escherichia coli MS 145 7, version 2.01. It holds 4 reactions and 3 genes.

1. Dimethylallyltranstransferase, EC 2.5.1.1
   Dimethylallyl diphosphate + Isopentenyl diphosphate => Geranyl diphosphate + Diphosphate  (cytosol)
   Genes: HMPREF9348_RS20265 and unknown genes and HMPREF9348_RS15370

2. Geranyltranstransferase, EC 2.5.1.10
   Geranyl diphosphate + Isopentenyl diphosphate => Farnesyl diphosphate + Diphosphate  (cytosol)
   Genes: (unknown gene and HMPREF9348_RS20265 and unknown gene and HMPREF9348_RS15370) or HMPREF9348_RS15370

3. Farnesyltranstransferase, EC 2.5.1.29
   Farnesyl diphosphate + Isopentenyl diphosphate => 2-trans,6-trans,10-trans-geranylgeranyl diphosphate(3-) + Diphosphate  (cytosol)
   Genes: HMPREF9348_RS20265

4. Farnesyltranstransferase (Trans, Trans, Cis-Geranylgeranyl Diphosphate-Generating), EC 2.5.1.-
   Farnesyl diphosphate + Isopentenyl diphosphate => Diphosphate + trans,trans,cis-Geranylgeranyl diphosphate  (cytosol)
   Genes: HMPREF9348_RS08750